A KEGG organism pathway
Organism: Bacillus sp. A260 (Prokaryotes > Bacteria > Bacilli > Bacillus)
Derived from the reference map by orthology, which does not show that the pathway is active here.
Only part of this genome's gene assignments is listed here.

## Reactions
  Sulfate <=> Adenylyl sulfate. ATP + Sulfate <=> Diphosphate + Adenylyl sulfate (R00529, EC 2.7.7.4). Catalysed by sulfate adenylyltransferase: sat (GD442_06945).
  Adenylyl sulfate => 3'-Phosphoadenylyl sulfate. ATP + Adenylyl sulfate <=> ADP + 3'-Phosphoadenylyl sulfate (R00509, EC 2.7.1.25). Catalysed by adenylylsulfate kinase: cysC (GD442_06950).
  O-Acetyl-L-serine + Hydrogen sulfide => L-Cysteine. O-Acetyl-L-serine + Hydrogen sulfide <=> L-Cysteine + Acetate (R00897, EC 2.5.1.47). Catalysed by cysteine synthase: cysK (GD442_00385), cysK (GD442_08655).
  O-Succinyl-L-homoserine + Hydrogen sulfide => Succinate + L-Homocysteine. O-Succinyl-L-homoserine + Hydrogen sulfide <=> L-Homocysteine + Succinate (R01288, EC 2.5.1.48). Catalysed by cystathionine gamma-synthase: metI (GD442_20875).
  L-Homoserine => O-Succinyl-L-homoserine. Succinyl-CoA + L-Homoserine <=> CoA + O-Succinyl-L-homoserine (R01777, EC 2.3.1.46). Catalysed by homoserine O-succinyltransferase/O-acetyltransferase: metA (GD442_26390).
  Alkanesulfonate => Sulfite. Alkanesulfonate + Reduced FMN + Oxygen <=> Aldehyde + FMN + Sulfite + H2O (R07210, EC 1.14.14.5). Catalysed by alkanesulfonate monooxygenase: ssuD (GD442_13680).
  Methanesulfonic acid => Sulfite. Methanesulfonic acid + Reduced FMN + Oxygen <=> FMN + Sulfite + H2O + Formaldehyde (R10206, EC 1.14.14.34, 1.14.14.5). Catalysed by alkanesulfonate monooxygenase: ssuD.

## Other genes on the map
  cysT (GD442_05440): sulfate/thiosulfate transport system permease protein [K02046]
  GD442_05435: sulfate ABC transporter substrate-binding protein [K23163]

The pathway described above: Sulfur metabolism - Bacillus sp. A260
KEGG pathway baaz00920
Class: Metabolism > Energy metabolism

Sulfur is an essential element for life and the metabolism of organic sulfur compounds plays an important role in the global sulfur cycle. Sulfur occurs in various oxidation states ranging from +6 in sulfate to -2 in sulfide (H2S). Sulfate reduction can occur in both an energy consuming assimilatory pathway and an energy producing dissimilatory pathway. The assimilatory pathway, which is found in a wide range of organisms, produces reduced sulfur compounds for the biosynthesis of S-containing amino acids and does not lead to direct excretion of sulfide. In the dissimilatory pathway, which is restricted to obligatory anaerobic bacterial and archaeal lineages, sulfate (or sulfur) is the terminal electron acceptor of the respiratory chain producing large quantities of inorganic sulfide. Both pathways start from the activation of sulfate by reaction with ATP to form adenylyl sulfate (APS). In the assimilatory pathway APS is converted to 3'-phosphoadenylyl sulfate (PAPS) and then reduced to sulfite, and sulfite is further reduced to sulfide by the assimilatory sulfite reductase. In the dissimilatory pathway APS is directly reduced to sulfite, and sulfite is further reduced to sulfide by the dissimilatory sulfite reductase. The capacity for oxidation of sulfur is quite widespread among bacteria and archaea, comprising phototrophs and chemolithoautotrophs. The SOX (sulfur-oxidation) system is a well-known sulfur oxidation pathway and is found in both photosynthetic and non-photosynthetic sulfur-oxidizing bacteria. Green sulfur bacteria and purple sulfur bacteria carry out anoxygenic photosynthesis with reduced sulfur compounds such as sulfide and elemental sulfur, as well as thiosulfate (in some species with the SOX system), as the electron donor for photoautotrophic growth. In some chemolithoautotrophic sulfur oxidizers (such as Thiobacillus denitrificans), it has been suggested that dissimilatory sulfur reduction enzymes operate in the reverse direction, forming a sulfur oxidation pathway from sulfite to APS and then to sulfate.

## Modules complete in this genome
  Cysteine biosynthesis, serine => cysteine (M00021)
